One subsystem of Lactobacillus rhamnosus strain Lr053 (Tjmoutinho/Lactobacillus), a genome-scale metabolic model of Lacticaseibacillus rhamnosus: 10 reactions and 11 genes.
The model file names no subsystems; reactions are grouped by the subsystem or pathway that their identifiers have in BiGG, VMH, KEGG or MetaCyc, so a group may be only a fragment of its pathway.

- Phosphate + N-Ribosylnicotinamide ⇌ H+ + Nicotinamide + Ribose 1-phosphate in the cytosol. N-Ribosylnicotinamide:orthophosphate ribosyltransferase (EC 2.4.2.1), encoded by 47715__SBML_DOT`SBML_DOT__peg_._1146.
- H2O + Nicotinamide → NH3 + Niacin in the cytosol. Nicotinamide amidohydrolase (EC 3.5.1.19, 3.5.1.4), encoded by 47715__SBML_DOT`SBML_DOT__peg_._1279.
- Phosphate + Nicotinate D-ribonucleoside ⇌ H+ + Niacin + Ribose 1-phosphate in the cytosol. Nicotinate D-ribonucleoside:orthophosphate ribosyltransferase (EC 2.4.2.1), encoded by 47715__SBML_DOT`SBML_DOT__peg_._1146.
- PPi + Nicotinate ribonucleotide ⇌ PRPP + Niacin in the cytosol. Nicotinate D-ribonucleotide:diphosphate phosphoribosyltransferase (EC 2.4.2.11), encoded by 47715__SBML_DOT`SBML_DOT__peg_._1280 or 47715__SBML_DOT`SBML_DOT__peg_._2424 or 47715__SBML_DOT`SBML_DOT__peg_._2425.
- H+ + PRPP + Quinolinate → CO2 + PPi + Nicotinate ribonucleotide in the cytosol. Nicotinate-nucleotide:pyrophosphate phosphoribosyltransferase (carboxylating) (EC 2.4.2.19), encoded by 47715__SBML_DOT`SBML_DOT__peg_._1118.
- ATP + Nicotinate ribonucleotide ⇌ PPi + Deamido-NAD in the cytosol. ATP:nicotinamide-nucleotide adenylyltransferase (EC 2.7.7.1, 2.7.7.18), encoded by 47715__SBML_DOT`SBML_DOT__peg_._876 or 47715__SBML_DOT`SBML_DOT__peg_._876.
- ATP + NH3 + Deamido-NAD → NAD + PPi + AMP + 2 H+ in the cytosol. deamido-NAD+:ammonia ligase (AMP-forming) (EC 6.3.1.5, 6.3.5.1), encoded by 47715__SBML_DOT`SBML_DOT__peg_._3233 or 47715__SBML_DOT`SBML_DOT__peg_._3343.
- ATP + N-Ribosylnicotinamide ⇌ ADP + H+ + Nicotinamide ribonucleotide in the cytosol. ATP:N-ribosylnicotinamide 5'-phosphotransferase (EC 2.7.1.22), encoded by 47715__SBML_DOT`SBML_DOT__peg_._2468.
- ATP + Nicotinamide ribonucleotide ⇌ NAD + PPi in the cytosol. ATP:nicotinamide-nucleotide adenylyltransferase (EC 2.7.7.1, 2.7.7.18), encoded by 47715__SBML_DOT`SBML_DOT__peg_._876.
- ATP + NAD ⇌ NADP + ADP + H+ in the cytosol. ATP:NAD+ 2'-phosphotransferase (EC 2.7.1.23), encoded by 47715__SBML_DOT`SBML_DOT__peg_._950.

Genes: 47715__SBML_DOT`SBML_DOT__peg_._1118, 47715__SBML_DOT`SBML_DOT__peg_._1279, 47715__SBML_DOT`SBML_DOT__peg_._876, 47715__SBML_DOT`SBML_DOT__peg_._1146, 47715__SBML_DOT`SBML_DOT__peg_._1280, 47715__SBML_DOT`SBML_DOT__peg_._2424, 47715__SBML_DOT`SBML_DOT__peg_._2425, 47715__SBML_DOT`SBML_DOT__peg_._2468, 47715__SBML_DOT`SBML_DOT__peg_._950, 47715__SBML_DOT`SBML_DOT__peg_._3233, 47715__SBML_DOT`SBML_DOT__peg_._3343

Subsystem: Nicotinate and nicotinamide metabolism